A KEGG organism pathway
Organism: Amycolatopsis mediterranei U32 (Prokaryotes > Bacteria > Actinomycetota > Amycolatopsis) (part 2 of 10)
Projected from a reference pathway through KEGG orthologs, so not all of it need apply to this organism.

## Reaction sequence 9
Step 4: 5-(5-Phospho-D-ribosylaminoformimino)-1-(5-phosphoribosyl)-imidazole-4-carboxamide <=> N-(5'-Phospho-D-1'-ribulosylformimino)-5-amino-1-(5''-phospho-D-ribosyl)-4-imidazolecarboxamide (R04640, EC 5.3.1.16). Catalysed by phosphoribosyl isomerase A: hisA (AMED_2270).
Step 5: N-(5'-Phospho-D-1'-ribulosylformimino)-5-amino-1-(5''-phospho-D-ribosyl)-4-imidazolecarboxamide <=> D-erythro-1-(Imidazol-4-yl)glycerol 3-phosphate. N-(5'-Phospho-D-1'-ribulosylformimino)-5-amino-1-(5''-phospho-D-ribosyl)-4-imidazolecarboxamide + L-Glutamine <=> D-erythro-1-(Imidazol-4-yl)glycerol 3-phosphate + 1-(5'-Phosphoribosyl)-5-amino-4-imidazolecarboxamide + L-Glutamate (R04558, EC 4.3.2.10). Catalysed by imidazole glycerol-phosphate synthase subunit HisF: hisF (AMED_2282); imidazole glycerol-phosphate synthase subunit HisH: hisH (AMED_2269).
Step 6: D-erythro-1-(Imidazol-4-yl)glycerol 3-phosphate <=> 3-(Imidazol-4-yl)-2-oxopropyl phosphate. D-erythro-1-(Imidazol-4-yl)glycerol 3-phosphate <=> 3-(Imidazol-4-yl)-2-oxopropyl phosphate + H2O (R03457, EC 4.2.1.19). Catalysed by imidazoleglycerol-phosphate dehydratase: hisB (AMED_2253).
Step 7: 3-(Imidazol-4-yl)-2-oxopropyl phosphate <=> L-Histidinol phosphate. L-Histidinol phosphate + 2-Oxoglutarate <=> 3-(Imidazol-4-yl)-2-oxopropyl phosphate + L-Glutamate (R03243, EC 2.6.1.9). Catalysed by histidinol-phosphate aminotransferase: hisC (AMED_0272), hisC (AMED_2252), hisC (AMED_7051).
Step 8: L-Histidinol phosphate <=> L-Histidinol. L-Histidinol phosphate + H2O <=> L-Histidinol + Orthophosphate (R03013, EC 3.1.3.15). Catalysed by histidinol-phosphatase (PHP family): AMED_4611; histidinol-phosphatase: suhB (AMED_0979).
Step 9: L-Histidinol <=> L-Histidinal. L-Histidinol + NAD+ <=> L-Histidinal + NADH + H+ (R03012, EC 1.1.1.23). Catalysed by histidinol dehydrogenase: hisD (AMED_2251).
Step 10: L-Histidinal <=> L-Histidine. L-Histidinal + H2O + NAD+ <=> L-Histidine + NADH + H+ (R01163, EC 1.1.1.23). Catalysed by histidinol dehydrogenase: hisD.

## Reaction sequence 10
Step 1: L-Aspartate <=> 4-Phospho-L-aspartate. ATP + L-Aspartate <=> ADP + 4-Phospho-L-aspartate (R00480, EC 2.7.2.4). Catalysed by aspartate kinase: lysC (AMED_8883).
Step 2: 4-Phospho-L-aspartate <=> L-Aspartate 4-semialdehyde. L-Aspartate 4-semialdehyde + Orthophosphate + NADP+ <=> 4-Phospho-L-aspartate + NADPH + H+ (R02291, EC 1.2.1.11). Catalysed by aspartate-semialdehyde dehydrogenase: asd (AMED_8882).
Step 3: L-Aspartate 4-semialdehyde <=> (2S,4S)-4-Hydroxy-2,3,4,5-tetrahydrodipicolinate. L-Aspartate 4-semialdehyde + Pyruvate <=> (2S,4S)-4-Hydroxy-2,3,4,5-tetrahydrodipicolinate + H2O (R10147, EC 4.3.3.7). Catalysed by 4-hydroxy-tetrahydrodipicolinate synthase: dapA (AMED_6300), dapA (AMED_7429), dapA (AMED_8975).
Step 4: (2S,4S)-4-Hydroxy-2,3,4,5-tetrahydrodipicolinate <=> 2,3,4,5-Tetrahydrodipicolinate. 2,3,4,5-Tetrahydrodipicolinate + NAD+ + H2O <=> (2S,4S)-4-Hydroxy-2,3,4,5-tetrahydrodipicolinate + NADH + H+ (R04198, EC 1.17.1.8). Catalysed by 4-hydroxy-tetrahydrodipicolinate reductase: dapB (AMED_6316). Alternatively: 2,3,4,5-Tetrahydrodipicolinate + NADP+ + H2O <=> (2S,4S)-4-Hydroxy-2,3,4,5-tetrahydrodipicolinate + NADPH + H+ (R04199, EC 1.17.1.8). Catalysed by 4-hydroxy-tetrahydrodipicolinate reductase: dapB.
Step 5: 2,3,4,5-Tetrahydrodipicolinate <=> N-Succinyl-2-L-amino-6-oxoheptanedioate. Succinyl-CoA + 2,3,4,5-Tetrahydrodipicolinate + H2O <=> CoA + N-Succinyl-2-L-amino-6-oxoheptanedioate (R04365, EC 2.3.1.117). Catalysed by 2,3,4,5-tetrahydropyridine-2,6-dicarboxylate N-succinyltransferase: dapD (AMED_1031).
Step 6: N-Succinyl-2-L-amino-6-oxoheptanedioate <=> N-Succinyl-LL-2,6-diaminoheptanedioate. N-Succinyl-LL-2,6-diaminoheptanedioate + 2-Oxoglutarate <=> N-Succinyl-2-L-amino-6-oxoheptanedioate + L-Glutamate (R04475, EC 2.6.1.17). Catalysed by acetylornithine/N-succinyldiaminopimelate aminotransferase: argD (AMED_6041); N-succinyldiaminopimelate aminotransferase: AMED_0419.
Step 7: N-Succinyl-LL-2,6-diaminoheptanedioate <=> LL-2,6-Diaminoheptanedioate. N-Succinyl-LL-2,6-diaminoheptanedioate + H2O <=> Succinate + LL-2,6-Diaminoheptanedioate (R02734, EC 3.5.1.18). Catalysed by succinyl-diaminopimelate desuccinylase: dapE (AMED_1033).
Step 8: LL-2,6-Diaminoheptanedioate <=> meso-2,6-Diaminoheptanedioate (R02735, EC 5.1.1.7). Catalysed by diaminopimelate epimerase: dapF (AMED_2385).
Step 9: meso-2,6-Diaminoheptanedioate <=> L-Lysine. meso-2,6-Diaminoheptanedioate <=> L-Lysine + CO2 (R00451, EC 4.1.1.20). Catalysed by diaminopimelate decarboxylase: lysA (AMED_3629), lysA (AMED_4023), lysA (AMED_5226), lysA (AMED_7796), lysA (AMED_8978).

## Reaction sequence 11
Step 1: Cob(II)yrinate a,c diamide <=> Adenosyl cobyrinate a,c diamide. 2 ATP + 2 Cob(II)yrinate a,c diamide + [Reduced NADPH---hemoprotein reductase] <=> 2 Triphosphate + 2 Adenosyl cobyrinate a,c diamide + [Oxidized NADPH---hemoprotein reductase] (R12184, EC 2.5.1.17). Catalysed by cob(I)alamin adenosyltransferase: AMED_7771; cob(I)alamin adenosyltransferase: cobO (AMED_7053).
Step 2: Adenosyl cobyrinate a,c diamide <=> Adenosyl cobyrinate hexaamide. Adenosyl cobyrinate a,c diamide + 4 L-Glutamine + 4 ATP + 4 H2O <=> Adenosyl cobyrinate hexaamide + 4 L-Glutamate + 4 Orthophosphate + 4 ADP (R05225, EC 6.3.5.10). Catalysed by adenosylcobyric acid synthase: cobQ (AMED_7044).
Step 3: Adenosyl cobyrinate hexaamide <=> Adenosyl cobinamide. ATP + Adenosyl cobyrinate hexaamide + (R)-1-Aminopropan-2-ol <=> ADP + Orthophosphate + Adenosyl cobinamide (R07302, EC 6.3.1.10). Catalysed by adenosylcobinamide-phosphate synthase: cobD (AMED_1165), cobD (AMED_7045).
Step 4: Adenosyl cobinamide <=> Adenosyl cobinamide phosphate. Adenosyl cobinamide + ATP <=> Adenosyl cobinamide phosphate + ADP (R05221, EC 2.7.1.156). Catalysed by adenosylcobinamide kinase / adenosylcobinamide-phosphate guanylyltransferase: cobP (AMED_7046). Alternatively: Adenosyl cobinamide + GTP <=> Adenosyl cobinamide phosphate + GDP (R06558, EC 2.7.1.156). Catalysed by adenosylcobinamide kinase / adenosylcobinamide-phosphate guanylyltransferase: cobP.
Alternative to steps 3-4: Adenosyl cobyrinate hexaamide <=> Adenosyl cobinamide phosphate. Adenosyl cobyrinate hexaamide + D-1-Aminopropan-2-ol O-phosphate + ATP <=> Adenosyl cobinamide phosphate + ADP + Orthophosphate (R06529, EC 6.3.1.10). Catalysed by adenosylcobinamide-phosphate synthase: cobD.
Step 5: Adenosyl cobinamide phosphate <=> Adenosine-GDP-cobinamide. Adenosyl cobinamide phosphate + GTP <=> Adenosine-GDP-cobinamide + Diphosphate (R05222, EC 2.7.7.62). Catalysed by adenosylcobinamide kinase / adenosylcobinamide-phosphate guanylyltransferase: cobP.
Step 6: New starting compound: Dimethylbenzimidazole <=> N1-(5-Phospho-alpha-D-ribosyl)-5,6-dimethylbenzimidazole. Nicotinate D-ribonucleotide + Dimethylbenzimidazole <=> Nicotinate + N1-(5-Phospho-alpha-D-ribosyl)-5,6-dimethylbenzimidazole + H+ (R04148, EC 2.4.2.21). Catalysed by nicotinate-nucleotide--dimethylbenzimidazole phosphoribosyltransferase: cobU (AMED_2180), cobU (AMED_7047).
Step 7: N1-(5-Phospho-alpha-D-ribosyl)-5,6-dimethylbenzimidazole <=> alpha-Ribazole. N1-(5-Phospho-alpha-D-ribosyl)-5,6-dimethylbenzimidazole + H2O <=> alpha-Ribazole + Orthophosphate (R04594, EC 3.1.3.73). Catalysed by ribonuclease H / adenosylcobalamin/alpha-ribazole phosphatase: AMED_1174.
Step 8: Adenosine-GDP-cobinamide + alpha-Ribazole <=> Cobamide coenzyme. Cobamide coenzyme + GMP <=> Adenosine-GDP-cobinamide + alpha-Ribazole (R05223, EC 2.7.8.26). Catalysed by adenosylcobinamide-GDP ribazoletransferase: cobS (AMED_7048).

## Reaction sequence 12 (genes listed for only part of it)
Step 1: L-Lysine <=> 5-Aminopentanamide. L-Lysine + Oxygen <=> 5-Aminopentanamide + CO2 + H2O (R00449, EC 1.13.12.2). Catalysed by lysine 2-monooxygenase: AMED_6946.
Step 2: 5-Aminopentanamide <=> 5-Aminopentanoate. 5-Aminopentanamide + H2O <=> 5-Aminopentanoate + Ammonia (R02273, EC 3.5.1.30). Catalysed by 5-aminopentanamidase: AMED_6945.
Step 3: 5-Aminopentanoate <=> 5-Oxopentanoate. 5-Aminopentanoate + 2-Oxoglutarate <=> 5-Oxopentanoate + L-Glutamate (R02274, EC 2.6.1.48). Catalysed by 4-aminobutyrate aminotransferase / (S)-3-amino-2-methylpropionate transaminase / 5-aminovalerate transaminase: gabT (AMED_1196).
Step 4: 5-Oxopentanoate <=> Glutarate. 5-Oxopentanoate + NAD+ + H2O <=> Glutarate + NADH + H+ (R02401, EC 1.2.1.20). Catalysed by succinate-semialdehyde dehydrogenase / glutarate-semialdehyde dehydrogenase: gabD (AMED_2475), gabD (AMED_3840), gabD (AMED_4110), gabD (AMED_5916), gabD (AMED_7877).
Step 5: Glutarate + 2-Oxoglutarate <=> (S)-2-Hydroxyglutarate + Succinate. Reaction R12216. No gene is listed for this step.
Step 6: (S)-2-Hydroxyglutarate <=> 2-Oxoglutarate. (S)-2-Hydroxyglutarate + Quinone <=> 2-Oxoglutarate + Hydroquinone (R12217, EC 1.1.5.13). Catalysed by (S)-2-hydroxyglutarate dehydrogenase: AMED_0195.
Step 7: From the product of step 4: Glutarate <=> Glutaryl-CoA. Glutarate + Succinyl-CoA <=> Glutaryl-CoA + Succinate (R13035, EC 2.8.3.-). Catalysed by glutaryl-CoA transferase: AMED_7274.
Step 8: Glutaryl-CoA <=> Crotonoyl-CoA. Glutaryl-CoA + Electron-transferring flavoprotein <=> Crotonoyl-CoA + Reduced electron-transferring flavoprotein + CO2 (R02488, EC 1.3.8.6). Catalysed by glutaryl-CoA dehydrogenase: gcdH (AMED_2266), gcdH (AMED_6370), gcdH (AMED_6469).
Step 9: Crotonoyl-CoA <=> (S)-3-Hydroxybutanoyl-CoA. Reaction R03026 (paaG, fadB), as in step 26 of reaction sequence 1.
Step 10: (S)-3-Hydroxybutanoyl-CoA <=> Acetoacetyl-CoA. Reaction R01975 (fadB), as in step 27 of reaction sequence 1.
Step 11: Acetoacetyl-CoA <=> Acetyl-CoA. Reaction R00238 (atoB, fadA), as in step 28 of reaction sequence 1.

## Reaction sequence 13
Step 1: L-Leucine <=> 4-Methyl-2-oxopentanoate. L-Leucine + 2-Oxoglutarate <=> 4-Methyl-2-oxopentanoate + L-Glutamate (R01090, EC 2.6.1.42). Catalysed by branched-chain amino acid aminotransferase: ilvE.
Step 2: 4-Methyl-2-oxopentanoate + Enzyme N6-(lipoyl)lysine => [Dihydrolipoyllysine-residue (2-methylpropanoyl)transferase] S-(3-methylbutanoyl)dihydrolipoyllysine. 4-Methyl-2-oxopentanoate + Thiamin diphosphate <=> 3-Methyl-1-hydroxybutyl-ThPP + CO2 (R07601, EC 1.2.4.4). Catalysed by 2-oxoisovalerate dehydrogenase E1 component subunit alpha: pdhA (AMED_7571), pdhA (AMED_9216); 2-oxoisovalerate dehydrogenase E1 component subunit beta: pdhB (AMED_7570), pdhB (AMED_9217); 2-oxoisovalerate dehydrogenase E1 component: bkdA (AMED_7122). Then: 3-Methyl-1-hydroxybutyl-ThPP + Enzyme N6-(lipoyl)lysine <=> [Dihydrolipoyllysine-residue (2-methylpropanoyl)transferase] S-(3-methylbutanoyl)dihydrolipoyllysine + Thiamin diphosphate (R07602, EC 1.2.4.4). Catalysed by 2-oxoisovalerate dehydrogenase E1 component subunit alpha: pdhA; 2-oxoisovalerate dehydrogenase E1 component subunit beta: pdhB; 2-oxoisovalerate dehydrogenase E1 component: bkdA.
Step 3: [Dihydrolipoyllysine-residue (2-methylpropanoyl)transferase] S-(3-methylbutanoyl)dihydrolipoyllysine <=> 3-Methylbutanoyl-CoA + Enzyme N6-(dihydrolipoyl)lysine. 3-Methylbutanoyl-CoA + Enzyme N6-(dihydrolipoyl)lysine <=> CoA + [Dihydrolipoyllysine-residue (2-methylpropanoyl)transferase] S-(3-methylbutanoyl)dihydrolipoyllysine (R04097, EC 2.3.1.168). Catalysed by 2-oxoisovalerate dehydrogenase E2 component (dihydrolipoyl transacylase): pdhC (AMED_7569), pdhC (AMED_9218).
Step 4: Enzyme N6-(dihydrolipoyl)lysine <=> Enzyme N6-(lipoyl)lysine. Reaction R07618 (pdhD), as in step 6 of reaction sequence 2.
Step 5: From the product of step 3: 3-Methylbutanoyl-CoA <=> 3-Methylcrotonyl-CoA. 3-Methylbutanoyl-CoA + FAD <=> 3-Methylcrotonyl-CoA + FADH2 (R04095, EC 1.3.8.7). Catalysed by acyl-CoA dehydrogenase: acd.
Step 6: 3-Methylcrotonyl-CoA <=> 3-Methylglutaconyl-CoA. ATP + 3-Methylcrotonyl-CoA + HCO3- <=> ADP + Orthophosphate + 3-Methylglutaconyl-CoA (R04138, EC 6.4.1.4). Catalysed by 3-methylcrotonyl-CoA carboxylase alpha subunit: AMED_7921; 3-methylcrotonyl-CoA carboxylase beta subunit: AMED_7922.
Step 7: 3-Methylglutaconyl-CoA <=> (S)-3-Hydroxy-3-methylglutaryl-CoA. (S)-3-Hydroxy-3-methylglutaryl-CoA <=> 3-Methylglutaconyl-CoA + H2O (R02085, EC 4.2.1.18). Catalysed by methylglutaconyl-CoA hydratase: paaG (AMED_6666).
Step 8: (S)-3-Hydroxy-3-methylglutaryl-CoA <=> Acetoacetate. (S)-3-Hydroxy-3-methylglutaryl-CoA <=> Acetyl-CoA + Acetoacetate (R01360, EC 4.1.3.4). Catalysed by hydroxymethylglutaryl-CoA lyase: hmgL (AMED_0975), hmgL (AMED_1462).

## Reaction sequence 14
Step 1: Oxaloacetate <=> Phosphoenolpyruvate. GTP + Oxaloacetate <=> GDP + Phosphoenolpyruvate + CO2 (R00431, EC 4.1.1.32). Catalysed by phosphoenolpyruvate carboxykinase (GTP): pckA (AMED_9253). Alternatively: ITP + Oxaloacetate <=> IDP + Phosphoenolpyruvate + CO2 (R00726, EC 4.1.1.32). Catalysed by phosphoenolpyruvate carboxykinase (GTP): pckA.
Step 2: Phosphoenolpyruvate <=> 2-Phospho-D-glycerate. Reaction R00658 (eno), as in step 9 of reaction sequence 7.
Step 3: 2-Phospho-D-glycerate <=> 3-Phospho-D-glycerate. Reaction R01518 (gpm), as in step 8 of reaction sequence 7.
Step 4: 3-Phospho-D-glycerate <=> 3-Phospho-D-glyceroyl phosphate. Reaction R01512 (pgk), as in step 7 of reaction sequence 7.
Step 5: 3-Phospho-D-glyceroyl phosphate <=> D-Glyceraldehyde 3-phosphate. Reaction R01061 (gapA), as in step 6 of reaction sequence 7.
Step 6: D-Glyceraldehyde 3-phosphate <=> Glycerone phosphate. Reaction R01015 (tpiA), as in step 5 of reaction sequence 7.
Step 7: Glycerone phosphate + D-Glyceraldehyde 3-phosphate <=> D-Fructose 1,6-bisphosphate. Reaction R01068 (fbaA), as in step 4 of reaction sequence 7.
Step 8: D-Fructose 1,6-bisphosphate <=> D-Fructose 6-phosphate. D-Fructose 1,6-bisphosphate + H2O <=> D-Fructose 6-phosphate + Orthophosphate (R00762, EC 3.1.3.11). Catalysed by fructose-1,6-bisphosphatase II: glpX (AMED_8059).

## Reaction sequence 15 (genes listed for only part of it)
Step 1: L-Aspartate <=> 4-Phospho-L-aspartate. Reaction R00480 (lysC), as in step 1 of reaction sequence 10.
Step 2: 4-Phospho-L-aspartate <=> L-Aspartate 4-semialdehyde. Reaction R02291 (asd), as in step 2 of reaction sequence 10.
Step 3: L-Aspartate 4-semialdehyde <=> L-Homoserine. L-Homoserine + NAD+ <=> L-Aspartate 4-semialdehyde + NADH + H+ (R01773, EC 1.1.1.3). Catalysed by homoserine dehydrogenase: thrA (AMED_7795). Alternatively: L-Homoserine + NADP+ <=> L-Aspartate 4-semialdehyde + NADPH + H+ (R01775, EC 1.1.1.3). Catalysed by homoserine dehydrogenase: thrA.
Step 4: L-Homoserine <=> O-Succinyl-L-homoserine. Succinyl-CoA + L-Homoserine <=> CoA + O-Succinyl-L-homoserine (R01777, EC 2.3.1.46). Catalysed by homoserine O-acetyltransferase/O-succinyltransferase: metX (AMED_7928).
Step 5: O-Succinyl-L-homoserine <=> L-Cystathionine. O-Succinyl-L-homoserine + L-Cysteine <=> L-Cystathionine + Succinate (R03260, EC 2.5.1.48). Catalysed by cystathionine gamma-synthase: metB (AMED_0062), metB (AMED_8104).
Step 6: From the product of step 3: L-Homoserine <=> O-Phospho-L-homoserine. ATP + L-Homoserine <=> ADP + O-Phospho-L-homoserine (R01771, EC 2.7.1.39). Catalysed by homoserine kinase: thrB (AMED_7793).
Step 7: O-Phospho-L-homoserine <=> L-Cystathionine. Reaction R13363. No gene is listed for this step.
Step 8: L-Cystathionine <=> L-Homocysteine. L-Cystathionine + H2O <=> L-Homocysteine + Ammonia + Pyruvate (R01286, EC 4.4.1.13). Catalysed by cysteine-S-conjugate beta-lyase: AMED_8293.
Step 9: L-Homocysteine <=> L-Methionine. 5-Methyltetrahydrofolate + L-Homocysteine <=> Tetrahydrofolate + L-Methionine (R00946, EC 2.1.1.13). Catalysed by 5-methyltetrahydrofolate--homocysteine methyltransferase: metH (AMED_4919), metH (AMED_5176).

## Reaction sequence 16
Step 1: D-Glyceraldehyde 3-phosphate + Pyruvate <=> 1-Deoxy-D-xylulose 5-phosphate. Pyruvate + D-Glyceraldehyde 3-phosphate <=> 1-Deoxy-D-xylulose 5-phosphate + CO2 (R05636, EC 2.2.1.7). Catalysed by 1-deoxy-D-xylulose-5-phosphate synthase: dxs (AMED_2618).
Step 2: 1-Deoxy-D-xylulose 5-phosphate <=> 2-C-Methyl-D-erythritol 4-phosphate. 2-C-Methyl-D-erythritol 4-phosphate + NADP+ <=> 1-Deoxy-D-xylulose 5-phosphate + NADPH + H+ (R05688, EC 1.1.1.267). Catalysed by 1-deoxy-D-xylulose-5-phosphate reductoisomerase: dxr (AMED_2036).
Step 3: 2-C-Methyl-D-erythritol 4-phosphate <=> 4-(Cytidine 5'-diphospho)-2-C-methyl-D-erythritol. 2-C-Methyl-D-erythritol 4-phosphate + CTP <=> 4-(Cytidine 5'-diphospho)-2-C-methyl-D-erythritol + Diphosphate (R05633, EC 2.7.7.60). Catalysed by 2-C-methyl-D-erythritol 4-phosphate cytidylyltransferase: ispD (AMED_2181), ispD (AMED_8679).
Step 4: 4-(Cytidine 5'-diphospho)-2-C-methyl-D-erythritol <=> 2-Phospho-4-(cytidine 5'-diphospho)-2-C-methyl-D-erythritol. 4-(Cytidine 5'-diphospho)-2-C-methyl-D-erythritol + ATP <=> 2-Phospho-4-(cytidine 5'-diphospho)-2-C-methyl-D-erythritol + ADP (R05634, EC 2.7.1.148). Catalysed by 4-diphosphocytidyl-2-C-methyl-D-erythritol kinase: ispE (AMED_8246).
Step 5: 2-Phospho-4-(cytidine 5'-diphospho)-2-C-methyl-D-erythritol <=> 2-C-Methyl-D-erythritol 2,4-cyclodiphosphate. 2-Phospho-4-(cytidine 5'-diphospho)-2-C-methyl-D-erythritol <=> 2-C-Methyl-D-erythritol 2,4-cyclodiphosphate + CMP (R05637, EC 4.6.1.12). Catalysed by 2-C-methyl-D-erythritol 2,4-cyclodiphosphate synthase: ispF (AMED_8680).
Step 6: 2-C-Methyl-D-erythritol 2,4-cyclodiphosphate <=> 1-Hydroxy-2-methyl-2-butenyl 4-diphosphate. 2-C-Methyl-D-erythritol 2,4-cyclodiphosphate + 2 Reduced ferredoxin <=> 1-Hydroxy-2-methyl-2-butenyl 4-diphosphate + H2O + 2 Oxidized ferredoxin (R08689, EC 1.17.7.1). Catalysed by (E)-4-hydroxy-3-methylbut-2-enyl-diphosphate synthase: gcpE (AMED_2038). Alternatively: 1-Hydroxy-2-methyl-2-butenyl 4-diphosphate + H2O + Oxidized flavodoxin <=> 2-C-Methyl-D-erythritol 2,4-cyclodiphosphate + Reduced flavodoxin (R10859, EC 1.17.7.3). Catalysed by (E)-4-hydroxy-3-methylbut-2-enyl-diphosphate synthase: gcpE.
Step 7: 1-Hydroxy-2-methyl-2-butenyl 4-diphosphate <=> Isopentenyl diphosphate. 1-Hydroxy-2-methyl-2-butenyl 4-diphosphate + 2 Reduced ferredoxin + 2 H+ <=> Isopentenyl diphosphate + 2 Oxidized ferredoxin + H2O (R05884, EC 1.17.7.4). Catalysed by 4-hydroxy-3-methylbut-2-en-1-yl diphosphate reductase: lytB (AMED_8054).
Step 8: Isopentenyl diphosphate <=> Dimethylallyl diphosphate (R01123, EC 5.3.3.2). Catalysed by isopentenyl-diphosphate Delta-isomerase: idi (AMED_8998).

## Reaction sequence 17
Step 1: L-Glutamyl-tRNA(Glu) <=> (S)-4-Amino-5-oxopentanoate. Reaction R04109 (hemA), as in step 2 of reaction sequence 8.
Step 2: (S)-4-Amino-5-oxopentanoate <=> 5-Aminolevulinate. Reaction R02272 (hemL), as in step 3 of reaction sequence 8.
Step 3: 5-Aminolevulinate <=> Porphobilinogen. Reaction R00036 (hemB), as in step 4 of reaction sequence 8.
Step 4: Porphobilinogen <=> Hydroxymethylbilane. Reaction R00084 (hemC), as in step 5 of reaction sequence 8.
Step 5: Hydroxymethylbilane <=> Uroporphyrinogen III. Reaction R03165 (hemD), as in step 6 of reaction sequence 8.
Step 6: Uroporphyrinogen III <=> Coproporphyrinogen III. Reaction R03197 (hemE), as in step 7 of reaction sequence 8.
Step 7: Coproporphyrinogen III <=> Coproporphyrin III. Coproporphyrinogen III + 3 Oxygen <=> Coproporphyrin III + 3 Hydrogen peroxide (R04178, EC 1.3.3.15). Catalysed by protoporphyrinogen/coproporphyrinogen III oxidase: hemY.
Step 8: Coproporphyrin III <=> Fe-coproporphyrin III. Fe-coproporphyrin III + 2 H+ <=> Coproporphyrin III + Fe2+ (R11329, EC 4.99.1.9). Catalysed by protoporphyrin/coproporphyrin ferrochelatase: hemH.
Step 9: Fe-coproporphyrin III <=> Heme. Fe-coproporphyrin III + 2 Hydrogen peroxide <=> Heme + 2 CO2 + 4 H2O (R11522, EC 1.3.98.5). Catalysed by hydrogen peroxide-dependent heme synthase: AMED_2645.

## Reaction sequence 18
Step 1: ADP <=> dADP. dADP + Thioredoxin disulfide + H2O <=> Thioredoxin + ADP (R02017, EC 1.17.4.1). Catalysed by ribonucleoside-diphosphate reductase alpha chain: nrdA (AMED_2394), nrdA (AMED_2879); ribonucleoside-diphosphate reductase beta chain: nrdB (AMED_2878), nrdB (AMED_8493).
Step 2: dADP <=> dATP. ATP + dADP <=> ADP + dATP (R01137, EC 2.7.4.6). Catalysed by nucleoside-diphosphate kinase: ndk (AMED_6714).
Step 3: New starting compound: GDP <=> dGDP. dGDP + Thioredoxin disulfide + H2O <=> GDP + Thioredoxin (R02019, EC 1.17.4.1). Catalysed by ribonucleoside-diphosphate reductase alpha chain: nrdA; ribonucleoside-diphosphate reductase beta chain: nrdB.
Step 4: dGDP <=> dGTP. ATP + dGDP <=> ADP + dGTP (R01857, EC 2.7.4.6). Catalysed by nucleoside-diphosphate kinase: ndk.
Step 5: New starting compound: CDP <=> dCDP. dCDP + Thioredoxin disulfide + H2O <=> Thioredoxin + CDP (R02024, EC 1.17.4.1). Catalysed by ribonucleoside-diphosphate reductase alpha chain: nrdA; ribonucleoside-diphosphate reductase beta chain: nrdB.
Step 6: dCDP <=> dCTP. ATP + dCDP <=> ADP + dCTP (R02326, EC 2.7.4.6). Catalysed by nucleoside-diphosphate kinase: ndk.
Step 7: New starting compound: UDP <=> dUDP. dUDP + Thioredoxin disulfide + H2O <=> Thioredoxin + UDP (R02018, EC 1.17.4.1). Catalysed by ribonucleoside-diphosphate reductase alpha chain: nrdA; ribonucleoside-diphosphate reductase beta chain: nrdB.
Step 8: dUDP <=> dUTP. ATP + dUDP <=> ADP + dUTP (R02331, EC 2.7.4.6). Catalysed by nucleoside-diphosphate kinase: ndk.

## Reaction sequence 19
Step 1: L-Glutamyl-tRNA(Glu) <=> (S)-4-Amino-5-oxopentanoate. Reaction R04109 (hemA), as in step 2 of reaction sequence 8.
Step 2: (S)-4-Amino-5-oxopentanoate <=> 5-Aminolevulinate. Reaction R02272 (hemL), as in step 3 of reaction sequence 8.
Step 3: 5-Aminolevulinate <=> Porphobilinogen. Reaction R00036 (hemB), as in step 4 of reaction sequence 8.
Step 4: Porphobilinogen <=> Hydroxymethylbilane. Reaction R00084 (hemC), as in step 5 of reaction sequence 8.
Step 5: Hydroxymethylbilane <=> Uroporphyrinogen III. Reaction R03165 (hemD), as in step 6 of reaction sequence 8.
Step 6: Uroporphyrinogen III <=> Precorrin 2. 2 S-Adenosyl-L-methionine + Uroporphyrinogen III <=> 2 S-Adenosyl-L-homocysteine + Precorrin 2 (R03194, EC 2.1.1.107). Catalysed by uroporphyrin-III C-methyltransferase / precorrin-2 dehydrogenase / sirohydrochlorin ferrochelatase: cysG (AMED_4999); uroporphyrinogen III methyltransferase / synthase: hemD.
Step 7: Precorrin 2 <=> Sirohydrochlorin. Precorrin 2 + NAD+ <=> Sirohydrochlorin + NADH + H+ (R03947, EC 1.3.1.76). Catalysed by uroporphyrin-III C-methyltransferase / precorrin-2 dehydrogenase / sirohydrochlorin ferrochelatase: cysG.
Step 8: Sirohydrochlorin <=> Siroheme. Siroheme + 2 H+ <=> Fe2+ + Sirohydrochlorin (R02864, EC 4.99.1.4). Catalysed by uroporphyrin-III C-methyltransferase / precorrin-2 dehydrogenase / sirohydrochlorin ferrochelatase: cysG.

## Reaction sequence 20 (genes listed for only part of it)
Step 1: Acetyl-CoA + Oxaloacetate <=> Citrate. Reaction R00351 (gltA), as in step 1 of reaction sequence 2.
Step 2: Citrate <=> cis-Aconitate. Reaction R01325 (acnA), as in step 2 of reaction sequence 2.
Step 3: cis-Aconitate <=> Isocitrate. Reaction R01900 (acnA), as in step 2 of reaction sequence 2.
Step 4: Isocitrate <=> Glyoxylate. Isocitrate <=> Succinate + Glyoxylate (R00479, EC 4.1.3.1). Catalysed by isocitrate/methylisocitrate lyase: aceA (AMED_1638).
Step 5: Acetyl-CoA + Glyoxylate <=> (S)-Malate. (S)-Malate + CoA <=> Acetyl-CoA + H2O + Glyoxylate (R00472, EC 2.3.3.9). Catalysed by malate synthase: aceB (AMED_1639), aceB (AMED_1911). Alternatively: L-Malyl-CoA <=> Acetyl-CoA + Glyoxylate (R00473, EC 4.1.3.24). Catalysed by malyl-CoA/(S)-citramalyl-CoA lyase: citE (AMED_0079). Then: L-Malyl-CoA + H2O <=> (S)-Malate + CoA (R10612). No gene is listed for this reaction.
Step 6: (S)-Malate <=> Oxaloacetate. Reaction R00342 (mdh), as in step 10 of reaction sequence 2.

## Reaction sequence 21 (genes listed for only part of it)
Step 1: trans-Cinnamate <=> cis-3-(3-Carboxyethenyl)-3,5-cyclohexadiene-1,2-diol. trans-Cinnamate + Oxygen + NADH + H+ <=> cis-3-(3-Carboxyethenyl)-3,5-cyclohexadiene-1,2-diol + NAD+ (R06783, EC 1.14.12.19). Catalysed by 3-phenylpropionate/trans-cinnamate dioxygenase ferredoxin reductase component: hcaD (AMED_0391), AMED_1829, AMED_4383; 3-phenylpropionate/trans-cinnamate dioxygenase ferredoxin component: hcaC (AMED_7562), hcaC (AMED_7994).
Step 2: cis-3-(3-Carboxyethenyl)-3,5-cyclohexadiene-1,2-diol <=> trans-2,3-Dihydroxycinnamate. Reaction R06785. No gene is listed for this step.
Step 3: From the substrate of step 1: trans-Cinnamate <=> trans-3-Hydroxycinnamate. Reaction R06781. No gene is listed for this step.
Step 4: trans-3-Hydroxycinnamate <=> trans-2,3-Dihydroxycinnamate. trans-3-Hydroxycinnamate + Oxygen + NADH + H+ <=> trans-2,3-Dihydroxycinnamate + H2O + NAD+ (R06787, EC 1.14.13.127). Catalysed by 3-(3-hydroxy-phenyl)propionate hydroxylase: mhpA (AMED_5351).
Step 5: trans-2,3-Dihydroxycinnamate <=> 2-Hydroxy-6-ketononatrienedioate. trans-2,3-Dihydroxycinnamate + Oxygen <=> 2-Hydroxy-6-ketononatrienedioate (R06788, EC 1.13.11.16). Catalysed by 2,3-dihydroxyphenylpropionate 1,2-dioxygenase: mhpB (AMED_5706).
Step 6: 2-Hydroxy-6-ketononatrienedioate <=> 2-Hydroxy-2,4-pentadienoate. 2-Hydroxy-6-ketononatrienedioate + H2O <=> 2-Hydroxy-2,4-pentadienoate + Fumarate (R06789, EC 3.7.1.14). Catalysed by 2-hydroxy-6-oxonona-2,4-dienedioate hydrolase: mhpC (AMED_5705).
Step 7: 2-Hydroxy-2,4-pentadienoate <=> 4-Hydroxy-2-oxopentanoate. 2-Hydroxy-2,4-pentadienoate + H2O <=> 4-Hydroxy-2-oxopentanoate (R02601, EC 4.2.1.80). Catalysed by 2-keto-4-pentenoate hydratase: AMED_8623.
Step 8: 4-Hydroxy-2-oxopentanoate <=> Acetaldehyde. Acetaldehyde + Pyruvate <=> 4-Hydroxy-2-oxopentanoate (R00750, EC 4.1.3.39). Catalysed by 4-hydroxy 2-oxovalerate aldolase: mhpE (AMED_4220).
Step 9: Acetaldehyde <=> Acetyl-CoA. Acetaldehyde + CoA + NAD+ <=> Acetyl-CoA + NADH + H+ (R00228, EC 1.2.1.10). Catalysed by acetaldehyde dehydrogenase: mhpF (AMED_4219).

## Reaction sequence 22
Step 1: UDP <=> dUDP. Reaction R02018 (nrdA, nrdB), as in step 7 of reaction sequence 18.
Step 2: dUDP <=> dUTP. Reaction R02331 (ndk), as in step 8 of reaction sequence 18.
Step 3: dUTP <=> dUMP. dUTP + H2O <=> dUMP + Diphosphate (R02100, EC 3.6.1.23). Catalysed by dUTP diphosphatase: dut (AMED_2607).
Step 4: dUMP <=> dTMP. dUMP + 5,10-Methylenetetrahydrofolate <=> Dihydrofolate + dTMP (R02101, EC 2.1.1.45). Catalysed by thymidylate synthase: thyA (AMED_4107). Alternatively: 5,10-Methylenetetrahydrofolate + dUMP + NADPH + H+ <=> Tetrahydrofolate + dTMP + NADP+ (R06613, EC 2.1.1.148). Catalysed by thymidylate synthase (FAD): thyX (AMED_6305).
Step 5: dTMP <=> dTDP. ATP + dTMP <=> ADP + dTDP (R02094, EC 2.7.4.9). Catalysed by dTMP kinase: tmk (AMED_7999), tmk (AMED_8788).
Step 6: dTDP <=> dTTP. ATP + dTDP <=> ADP + dTTP (R02093, EC 2.7.4.6). Catalysed by nucleoside-diphosphate kinase: ndk.

## Reaction sequence 23
Step 1: D-Fructose 6-phosphate <=> D-Glucosamine 6-phosphate. L-Glutamine + D-Fructose 6-phosphate <=> L-Glutamate + D-Glucosamine 6-phosphate (R00768, EC 2.6.1.16). Catalysed by glutamine---fructose-6-phosphate transaminase (isomerizing): glmS (AMED_0736), glmS (AMED_7433), glmD (AMED_8584).
Step 2: D-Glucosamine 6-phosphate <=> alpha-D-Glucosamine 1-phosphate. alpha-D-Glucosamine 1-phosphate <=> D-Glucosamine 6-phosphate (R02060, EC 5.4.2.10). Catalysed by phosphoglucosamine mutase: glmM (AMED_0728).
Step 3: alpha-D-Glucosamine 1-phosphate <=> N-Acetyl-alpha-D-glucosamine 1-phosphate. Acetyl-CoA + alpha-D-Glucosamine 1-phosphate <=> CoA + N-Acetyl-alpha-D-glucosamine 1-phosphate (R05332, EC 2.3.1.157). Catalysed by bifunctional UDP-N-acetylglucosamine pyrophosphorylase / glucosamine-1-phosphate N-acetyltransferase: glmU (AMED_8234).
Step 4: N-Acetyl-alpha-D-glucosamine 1-phosphate <=> UDP-N-acetyl-alpha-D-glucosamine. UTP + N-Acetyl-alpha-D-glucosamine 1-phosphate <=> Diphosphate + UDP-N-acetyl-alpha-D-glucosamine (R00416, EC 2.7.7.23). Catalysed by bifunctional UDP-N-acetylglucosamine pyrophosphorylase / glucosamine-1-phosphate N-acetyltransferase: glmU.
Step 5: UDP-N-acetyl-alpha-D-glucosamine <=> UDP-N-acetyl-3-(1-carboxyvinyl)-D-glucosamine. Phosphoenolpyruvate + UDP-N-acetyl-alpha-D-glucosamine <=> UDP-N-acetyl-3-(1-carboxyvinyl)-D-glucosamine + Orthophosphate (R00660, EC 2.5.1.7). Catalysed by UDP-N-acetylglucosamine 1-carboxyvinyltransferase: murA (AMED_7770).
Step 6: UDP-N-acetyl-3-(1-carboxyvinyl)-D-glucosamine <=> UDP-N-acetylmuramate. UDP-N-acetylmuramate + NAD+ <=> UDP-N-acetyl-3-(1-carboxyvinyl)-D-glucosamine + NADH + H+ (R03191, EC 1.3.1.98). Catalysed by UDP-N-acetylmuramate dehydrogenase: murB (AMED_0450). Alternatively: UDP-N-acetylmuramate + NADP+ <=> UDP-N-acetyl-3-(1-carboxyvinyl)-D-glucosamine + NADPH + H+ (R03192, EC 1.3.1.98). Catalysed by UDP-N-acetylmuramate dehydrogenase: murB.

## Reaction sequence 24 (genes listed for only part of it)
Step 1: Geranylgeranyl diphosphate <=> Prephytoene diphosphate. 2 Geranylgeranyl diphosphate <=> Diphosphate + Prephytoene diphosphate (R02065, EC 2.5.1.32). Catalysed by 15-cis-phytoene synthase: crtB (AMED_2322), crtB (AMED_4074).
Step 2: Prephytoene diphosphate <=> 15-cis-Phytoene. Prephytoene diphosphate <=> Diphosphate + 15-cis-Phytoene (R04218, EC 2.5.1.32). Catalysed by 15-cis-phytoene synthase: crtB.
Step 3: 15-cis-Phytoene <=> 15,9'-dicis-Phytofluene. Reaction R09653. No gene is listed for this step.
Step 4: 15,9'-dicis-Phytofluene <=> 9,15,9'-tricis-zeta-Carotene. Reaction R09654. No gene is listed for this step.

This pathway is Metabolic pathways - Amycolatopsis mediterranei U32.
KEGG pathway amd01100
